One subsystem of Model Exported from COBRA Toolbox (emilpaulitz/PCM), a genome-scale metabolic model of an organism or community that the file does not name: 3 reactions.

- H2O, water + Succinate semialdehyde + Nicotinamide adenine dinucleotide -> Nicotinamide adenine dinucleotide - reduced + Succinate + H+, proton in the chloroplast. succinate-semialdehyde:NAD+ oxidoreductase, no gene assigned. Evidence and GPR from Uniprot or BRENDA
- alpha-Ketoglutarate, 2-Oxoglutarate + H+, proton + 4-Aminobutanoate -> Glutamate + Succinate semialdehyde in the chloroplast. 4-aminobutanoate:2-oxoglutarate aminotransferase, no gene assigned. Evidence and GPR from Uniprot or BRENDA
- Glutamate + Succinate semialdehyde -> alpha-Ketoglutarate, 2-Oxoglutarate + H+, proton + 4-Aminobutanoate in the chloroplast. 4-aminobutanoate:2-oxoglutarate aminotransferase (reversible), no gene assigned. Evidence and GPR from Uniprot or BRENDA

Subsystem: MetaCyc:4-aminobutanoate degradation I